One subsystem of S17_minglc_871_04-11-2021 (andreas-wagner-uzh/community-assembly-2022), a genome-scale metabolic model of an organism or community that the file does not name: 4 reactions.
The model file names no subsystems; reactions are grouped by the subsystem or pathway that their identifiers have in BiGG, VMH, KEGG or MetaCyc, so a group may be only a fragment of its pathway.

- Succinyl-CoA + S-Citramalate <-> Succinate + L-Citramalyl-CoA in the cytosol. Succinyl-CoA:citramalate CoA-transferase, no gene assigned.
- L-Citramalyl-CoA <-> Pyruvate + Acetyl-CoA in the cytosol. (3S)-Citramalyl-CoA pyruvate-lyase, no gene assigned.
- L-threo-3-Methylaspartate -> NH3 + Mesaconate in the cytosol. L-threo-3-Methylaspartate ammonia-lyase, no gene assigned.
- H2O + 4-Methylene-L-glutamine <-> NH3 + 4-Methylene-L-glutamate in the cytosol. 4-Methylene-L-glutamine amidohydrolase, no gene assigned.

Subsystem: C5-Branched dibasic acid metabolism